Novobiocin biosynthesis - Prosthecochloris sp. CIB 2401
KEGG pathway proc00401
Organism: Prosthecochloris sp. CIB 2401 (Prokaryotes > Bacteria > Chlorobiota > Prosthecochloris)
Projected from a reference pathway through KEGG orthologs, so not all of it need apply to this organism.
Class: Metabolism > Biosynthesis of other secondary metabolites

Reactions:
* L-Tyrosine <=> 3-(4-Hydroxyphenyl)pyruvate. L-Tyrosine + 2-Oxoglutarate <=> 3-(4-Hydroxyphenyl)pyruvate + L-Glutamate (R00734, EC 2.6.1.1, 2.6.1.9). Catalysed by aspartate aminotransferase: Ptc2401_00787; histidinol-phosphate aminotransferase: hisC2 (Ptc2401_00771).
* Prephenate => 3-(4-Hydroxyphenyl)pyruvate. Prephenate + NAD+ <=> 3-(4-Hydroxyphenyl)pyruvate + CO2 + NADH + H+ (R01728, EC 1.3.1.12). Catalysed by prephenate dehydrogenase: tyrC (Ptc2401_02182).
